One subsystem of AGORA2 Escherichia coli KTE219, a genome-scale metabolic model of Escherichia coli KTE219, version 2.01: 12 reactions and 17 genes.

- L-alanine <=> D-alanine in the cytosol. Alanine Racemase (EC 5.1.1.1), encoded by 1181765.3.1169.peg or 1181765.3.4295.peg. Rhea 20252; KEGG R00401; MetaNetX MNXR95693.
- 2 D-alanine + ATP => ADP + D-Alanyl-D-alanine + H+ + phosphate in the cytosol. D-alanine--D-alanine ligase (EC 6.3.2.4), no gene assigned. MetaNetX MNXR614.
- D-alanine + FAD + H2O => FADH2 + Ammonium + Pyruvate in the cytosol. D-Amino acid dehydrogenase (EC 1.4.99.1), encoded by WP_001266908.1 or A17C_RS18585. MetaNetX MNXR82105.
- N-acetyl-L-aspartate(2-) + H2O => Acetate + L-aspartate in the cytosol. N-Acetyl-L-Aspartate Amidohydrolase (EC 3.5.1.15), encoded by A17C_RS15920. MetaNetX MNXR101806.
- L-aspartate + ATP + L-citrulline => AMP + N(omega)-(L-Arginino)succinate + H+ + Diphosphate in the cytosol. Argininosuccinate Synthase (EC 6.3.4.5), encoded by 1181765.3.3272_23.peg. Rhea 10935; KEGG R01954; MetaNetX MNXR95949.
- N(omega)-(L-Arginino)succinate <=> L-arginine + Fumarate in the cytosol. Argininosuccinate Lyase (EC 4.3.2.1), encoded by 1181765.3.1100_25.peg or 1181765.3.4201_26.peg. Rhea 24023; KEGG R01086; MetaNetX MNXR95948.
- L-aspartate + ATP + L-glutamine + H2O => AMP + L-asparagine + L-glutamate + H+ + Diphosphate in the cytosol. Asparagine Synthase (Glutamine-Hydrolysing) (EC 6.3.5.4), encoded by 1181765.3.602_11.peg. Rhea 12231; KEGG R00578; MetaNetX MNXR96059.
- L-aspartate + ATP + Ammonium <=> ADP + L-asparagine + H+ + phosphate in the cytosol. L Aspartate ammonia ligase ADP forming, encoded by A17C_RS09605. MetaNetX MNXR93660.
- L-asparagine + H2O => L-aspartate + Ammonium in the cytosol. L-Asparagine Amidohydrolase / Cyanoamino Acid Metabolism / Nitrogen Metabolism Ec:3.5.1.1 Ec:3.5.1.38, encoded by 1181765.3.1733_16.peg or 1181765.3.2962_15.peg. MetaNetX MNXR81754.
- L-aspartate + ATP + Ammonium => AMP + L-asparagine + H+ + Diphosphate in the cytosol. asparagine synthetase (EC 6.3.1.1), encoded by 1181765.3.3922.peg. MetaNetX MNXR81756.
- L-aspartate => Fumarate + Ammonium in the cytosol. L-aspartase (EC 4.3.1.1), encoded by WP_000069437.1 or A17C_RS02840. Rhea 16604; KEGG R00490; MetaNetX MNXR96099.
- 2-Oxoglutarate + L-aspartate <=> L-glutamate + Oxaloacetate in the cytosol. Aspartate Transaminase (EC 2.6.1.1), encoded by 1181765.3.2646.peg or 1181765.3.855.peg. Rhea 21827; KEGG R00355; MetaNetX MNXR96079.

Genes: 1181765.3.1169.peg, 1181765.3.4295.peg, 1181765.3.1100_25.peg, 1181765.3.4201_26.peg, 1181765.3.3272_23.peg, 1181765.3.602_11.peg, 1181765.3.3922.peg, A17C_RS09605, WP_000069437.1, A17C_RS02840, 1181765.3.2646.peg, 1181765.3.855.peg, WP_001266908.1, A17C_RS18585, A17C_RS15920, 1181765.3.1733_16.peg, 1181765.3.2962_15.peg

Subsystem: Alanine and aspartate metabolism